A KEGG organism pathway
Organism: Ligilactobacillus salivarius CECT 5713 (Prokaryotes > Bacteria > Bacilli > Ligilactobacillus) (part 3 of 4)
Projected from a reference pathway through KEGG orthologs, so not all of it need apply to this organism.

[Further reactions]
- Thiamine <=> Thiamin diphosphate. ATP + Thiamine <=> AMP + Thiamin diphosphate (R00619, EC 2.7.6.2). Catalysed by thiamine pyrophosphokinase: HN6_00550.
- L-Serine <=> Pyruvate. L-Serine <=> Pyruvate + Ammonia (R00220, EC 4.3.1.17). Catalysed by L-serine dehydratase: sdaA (HN6_01658), sdaB (HN6_01659).
- L-Glutamate + L-Cysteine <=> gamma-L-Glutamyl-L-cysteine. ATP + L-Glutamate + L-Cysteine <=> ADP + Orthophosphate + gamma-L-Glutamyl-L-cysteine (R00894, EC 6.3.2.2). Catalysed by glutamate---cysteine ligase: gshA (HN6_00047).
- Decaprenol phosphate + UDP-N-acetyl-D-glucosamine <=> GlcNAc-pyrophosphoryldecaprenol. UDP-N-acetyl-D-glucosamine + Decaprenol phosphate <=> UMP + GlcNAc-pyrophosphoryldecaprenol (R12075, EC 2.7.8.35). Catalysed by UDP-GlcNAc:undecaprenyl-phosphate/decaprenyl-phosphate GlcNAc-1-phosphate transferase: HN6_00997.
- 1D-myo-Inositol 3-phosphate <=> myo-Inositol. 1D-myo-Inositol 3-phosphate + H2O <=> myo-Inositol + Orthophosphate (R01187, EC 3.1.3.25). Catalysed by myo-inositol-1(or 4)-monophosphatase: HN6_00574.
- Dihydrolipoylprotein <=> Lipoylprotein. Dihydrolipoylprotein + NAD+ <=> Lipoylprotein + NADH + H+ (R03815, EC 1.8.1.4). Catalysed by dihydrolipoyl dehydrogenase: lpd.
- 1-Acyl-sn-glycerol 3-phosphate <=> Phosphatidate. Phosphatidate + CoA <=> 1-Acyl-sn-glycerol 3-phosphate + Acyl-CoA (R02241, EC 2.3.1.51). Catalysed by 1-acyl-sn-glycerol-3-phosphate acyltransferase: plsC (HN6_00466).
- (S)-1-Pyrroline-5-carboxylate <=> L-Proline. L-Proline + NAD+ <=> (S)-1-Pyrroline-5-carboxylate + NADH + H+ (R01248, EC 1.5.1.2). Catalysed by pyrroline-5-carboxylate reductase: proC.
- 4-Amino-5-hydroxymethyl-2-methylpyrimidine <=> 4-Amino-2-methyl-5-(phosphooxymethyl)pyrimidine. ATP + 4-Amino-5-hydroxymethyl-2-methylpyrimidine <=> ADP + 4-Amino-2-methyl-5-(phosphooxymethyl)pyrimidine (R03471, EC 2.7.1.49). Catalysed by hydroxymethylpyrimidine/phosphomethylpyrimidine kinase: thiD.
- Succinate semialdehyde <=> Succinate. Succinate semialdehyde + NAD+ + H2O <=> Succinate + NADH + H+ (R00713, EC 1.2.1.16). Catalysed by succinate-semialdehyde dehydrogenase / glutarate-semialdehyde dehydrogenase: HN6_01080.
- Succinate semialdehyde <=> Succinate. Succinate semialdehyde + NADP+ + H2O <=> Succinate + NADPH + H+ (R00714, EC 1.2.1.16, 1.2.1.79). Catalysed by succinate-semialdehyde dehydrogenase / glutarate-semialdehyde dehydrogenase: HN6_01080.
- alpha-D-Glucose 6-phosphate <=> D-Glucose 1-phosphate. D-Glucose 1-phosphate <=> alpha-D-Glucose 6-phosphate (R00959, EC 5.4.2.2). Catalysed by phosphoglucomutase: glmM.
- Benzyl alcohol <=> Benzaldehyde. Benzyl alcohol + NAD+ <=> Benzaldehyde + NADH + H+ (R01763, EC 1.1.1.90). Catalysed by aryl-alcohol dehydrogenase: adhC.
- Phosphatidate <=> CDP-diacylglycerol. CTP + Phosphatidate <=> Diphosphate + CDP-diacylglycerol (R01799, EC 2.7.7.41). Catalysed by phosphatidate cytidylyltransferase: cdsA (HN6_00505).
- L-Ornithine <=> Putrescine. L-Ornithine <=> Putrescine + CO2 (R00670, EC 4.1.1.17). Catalysed by ornithine decarboxylase: HN6_00118.
- UDP-N-acetyl-alpha-D-glucosamine <=> UDP-N-acetyl-D-mannosamine (R00420, EC 5.1.3.14). Catalysed by UDP-N-acetylglucosamine 2-epimerase (non-hydrolysing): wecB (HN6_01059).
- UDP-alpha-D-galactose <=> UDP-alpha-D-galactofuranose (R00505, EC 5.4.99.9). Catalysed by UDP-galactopyranose mutase: glf (HN6_01297).
- D-Ribose 5-phosphate <=> 5-Phospho-alpha-D-ribose 1-diphosphate. ATP + D-Ribose 5-phosphate <=> AMP + 5-Phospho-alpha-D-ribose 1-diphosphate (R01049, EC 2.7.6.1). Catalysed by ribose-phosphate pyrophosphokinase: prsA (HN6_00264), prsA (HN6_01353).
- 2-Oxoadipate <=> Glutaryl-CoA. 2-Oxoadipate + CoA + NAD+ <=> Glutaryl-CoA + CO2 + NADH + H+ (R01933, EC 1.2.1.-). Catalysed by dihydrolipoyl dehydrogenase: lpd.
- Malonyl-[acyl-carrier protein] + Hexadecanoyl-[acp] <=> 3-Oxostearoyl-[acp]. Hexadecanoyl-[acp] + Malonyl-[acyl-carrier protein] <=> 3-Oxostearoyl-[acp] + Acyl-carrier protein + CO2 (R07762, EC 2.3.1.179). Catalysed by 3-oxoacyl-[acyl-carrier-protein] synthase II: fabB.
- 3-Oxostearoyl-[acp] <=> (3R)-3-Hydroxyoctadecanoyl-[acyl-carrier protein]. 3-Oxostearoyl-[acp] + NADPH + H+ <=> (3R)-3-Hydroxyoctadecanoyl-[acyl-carrier protein] + NADP+ (R07763, EC 1.1.1.100). Catalysed by 3-oxoacyl-[acyl-carrier protein] reductase: fabG, HN6_01224.
- (3R)-3-Hydroxyoctadecanoyl-[acyl-carrier protein] <=> (2E)-Octadecenoyl-[acp]. (3R)-3-Hydroxyoctadecanoyl-[acyl-carrier protein] <=> (2E)-Octadecenoyl-[acp] + H2O (R07764, EC 2.3.1.-, 4.2.1.-). Catalysed by 3-hydroxyacyl-[acyl-carrier-protein] dehydratase: fabA.
- (2E)-Octadecenoyl-[acp] <=> Octadecanoyl-[acyl-carrier protein]. (2E)-Octadecenoyl-[acp] + NADH + H+ <=> Octadecanoyl-[acyl-carrier protein] + NAD+ (R07765, EC 1.3.1.9). Catalysed by enoyl-[acyl-carrier protein] reductase I: fabI; enoyl-[acyl-carrier protein] reductase II: HN6_01644.
- Octanoic acid <=> [Lipoyl-carrier protein E2]-N6-octanoyl-L-lysine. ATP + Octanoic acid + Lipoyl-carrier protein E2 <=> [Lipoyl-carrier protein E2]-N6-octanoyl-L-lysine + AMP + Diphosphate (R12429, EC 6.3.1.20). Catalysed by lipoate---protein ligase: lplA (HN6_00134).
- Acetoacetyl-CoA <=> (S)-3-Hydroxybutanoyl-CoA. (S)-3-Hydroxybutanoyl-CoA + NADP+ <=> Acetoacetyl-CoA + NADPH + H+ (R01976, EC 1.1.1.157). Catalysed by 3-hydroxybutyryl-CoA dehydrogenase: HN6_00116.
- Propanoyl-CoA <=> Propanoyl phosphate. Propanoyl-CoA + Orthophosphate <=> Propanoyl phosphate + CoA (R00921, EC 2.3.1.8). Catalysed by phosphate acetyltransferase: pta.
- L-Glutamate <=> L-Glutamine. L-Glutamine + H2O <=> L-Glutamate + Ammonia (R00256, EC 6.3.5.5). Catalysed by carbamoyl-phosphate synthase large subunit: carB, HN6_00686; carbamoyl-phosphate synthase small subunit: carA.
- 2-Oxoglutaramate <=> 2-Oxoglutarate. 2-Oxoglutaramate + H2O <=> 2-Oxoglutarate + Ammonia (R00269, EC 3.5.1.3). Catalysed by omega-amidase: HN6_01656.
- L-Glutamate <=> D-Glutamate (R00260, EC 5.1.1.3). Catalysed by glutamate racemase: murI (HN6_00693).
- (4R)-4-Hydroxy-2-oxoglutarate <=> L-erythro-4-Hydroxyglutamate. D-Aspartate + (4R)-4-Hydroxy-2-oxoglutarate <=> Oxaloacetate + L-erythro-4-Hydroxyglutamate (R05053, EC 2.6.1.21). Catalysed by D-alanine transaminase: HN6_01394.
- Pyridoxine <=> Pyridoxine phosphate. ATP + Pyridoxine <=> ADP + Pyridoxine phosphate (R01909, EC 2.7.1.35). Catalysed by pyridoxine kinase: HN6_01396.
- L-Aspartate <=> D-Aspartate (R00491, EC 5.1.1.13). Catalysed by aspartate racemase: racX (HN6_00014).
- Pyruvate <=> Acetyl phosphate. Pyruvate + Orthophosphate + Oxygen <=> Acetyl phosphate + Hydrogen peroxide + CO2 (R00207, EC 1.2.3.3). Catalysed by pyruvate oxidase: HN6_00011, HN6_01155.
- Pyruvate <=> Acetyl-CoA. Pyruvate + CoA + NAD+ <=> Acetyl-CoA + CO2 + NADH + H+ (R00209, EC 1.2.1.104). Catalysed by pyruvate dehydrogenase E1 component subunit alpha: acoA (HN6_00130); pyruvate dehydrogenase E1 component subunit beta: acoB (HN6_00131); dihydrolipoyl dehydrogenase: lpd; pyruvate dehydrogenase E2 component (dihydrolipoyllysine-residue acetyltransferase): aceF (HN6_00132).
- Pyruvate <=> Acetyl-CoA. Acetyl-CoA + Formate <=> CoA + Pyruvate (R00212, EC 2.3.1.54). Catalysed by formate C-acetyltransferase: pflD (HN6_01623).
- Pyruvate <=> (S)-Lactate. (S)-Lactate + NAD+ <=> Pyruvate + NADH + H+ (R00703, EC 1.1.1.27). Catalysed by L-lactate dehydrogenase: HN6_00573, ldh (HN6_01147), HN6_01344.
- Pyruvate <=> (R)-Lactate. (R)-Lactate + NAD+ <=> Pyruvate + NADH + H+ (R00704, EC 1.1.1.28). Catalysed by D-lactate dehydrogenase: ldhA (HN6_00256), ldhD (HN6_01635).
- Pyruvate <=> L-Cysteine. L-Cysteine + H2O <=> Hydrogen sulfide + Pyruvate + Ammonia (R00782, EC 4.4.1.13). Catalysed by cysteine-S-conjugate beta-lyase: metC; cysteine-S-conjugate beta-lyase: HN6_00194, HN6_01246.
- L-Cystine <=> Thiocysteine. L-Cystine + H2O <=> Pyruvate + Ammonia + Thiocysteine (R02408, EC 4.4.1.13). Catalysed by cysteine-S-conjugate beta-lyase: metC; cysteine-S-conjugate beta-lyase: HN6_00194, HN6_01246.
- Pyruvate <=> D-Alanine. D-Alanine + 2-Oxoglutarate <=> Pyruvate + D-Glutamate (R01148, EC 2.6.1.21). Catalysed by D-alanine transaminase: HN6_01394.
- D-Alanine <=> D-Alanyl-D-alanine. ATP + 2 D-Alanine <=> ADP + Orthophosphate + D-Alanyl-D-alanine (R01150, EC 6.3.2.4). Catalysed by D-alanine-D-alanine ligase: ddlA (HN6_00894).
- D-Alanine <=> O-D-Alanyl-poly(ribitol phosphate). ATP + D-Alanine + Poly(ribitol phosphate) <=> AMP + Diphosphate + O-D-Alanyl-poly(ribitol phosphate) (R02718, EC 6.1.1.13). Catalysed by D-alanine--poly(phosphoribitol) ligase subunit 1: HN6_00736.
- Pyruvate <=> D-Alanine. D-Amino acid + Pyruvate <=> 2-Oxo acid + D-Alanine (R01344, EC 2.6.1.21). Catalysed by D-alanine transaminase: HN6_01394.
- L-Cysteine + [Enzyme]-cysteine <=> [Enzyme]-S-sulfanylcysteine. [Enzyme]-cysteine + L-Cysteine <=> [Enzyme]-S-sulfanylcysteine + L-Alanine (R07460, EC 2.8.1.7). Catalysed by cysteine desulfurase: nifS (HN6_00713), nifS (HN6_00886).
- Phosphoenolpyruvate <=> Pyruvate. Nucleoside triphosphate + Pyruvate <=> NDP + Phosphoenolpyruvate (R02320, EC 2.7.1.40). Catalysed by pyruvate kinase: pykF.
- Glyoxylate <=> Glycolate. Glycolate + NAD+ <=> Glyoxylate + NADH + H+ (R00717, EC 1.1.1.29). Catalysed by glycerate dehydrogenase: serA.
- 2-Oxoglutarate <=> Succinyl-CoA. 2-Oxoglutarate + CoA + NAD+ <=> Succinyl-CoA + CO2 + NADH + H+ (R08549, EC 1.2.1.105). Catalysed by dihydrolipoyl dehydrogenase: lpd.
- (S)-Malate <=> (S)-Lactate. (S)-Malate <=> (S)-Lactate + CO2 (R11074, EC 4.1.1.101). Catalysed by malolactic enzyme: HN6_01094.
- (S)-3-Hydroxyisobutyrate <=> (S)-Methylmalonate semialdehyde. (S)-3-Hydroxyisobutyrate + NAD+ <=> (S)-Methylmalonate semialdehyde + NADH + H+ (R05066, EC 1.1.1.31). Catalysed by 3-hydroxyisobutyrate dehydrogenase: mmsB (HN6_00007).
- D-Phenylalanine <=> Phenylpyruvate. D-Phenylalanine + 2-Oxoglutarate <=> Phenylpyruvate + D-Glutamate (R01582, EC 2.6.1.21). Catalysed by D-alanine transaminase: HN6_01394.
- D-Ribulose 5-phosphate <=> D-Ribitol 5-phosphate. D-Ribitol 5-phosphate + NADP+ <=> D-Ribulose 5-phosphate + NADPH + H+ (R01525, EC 1.1.1.405). Catalysed by ribitol-5-phosphate 2-dehydrogenase (NADP+): tdh (HN6_01675).
- GTP <=> Guanosine 3'-diphosphate 5'-triphosphate. ATP + GTP <=> AMP + Guanosine 3'-diphosphate 5'-triphosphate (R00429, EC 2.7.6.5). Catalysed by GTP diphosphokinase / guanosine-3',5'-bis(diphosphate) 3'-diphosphatase: relA (HN6_00681); GTP pyrophosphokinase: HN6_01086.
- Guanosine 3'-diphosphate 5'-triphosphate <=> Guanosine 3',5'-bis(diphosphate). Guanosine 3'-diphosphate 5'-triphosphate + H2O <=> Guanosine 3',5'-bis(diphosphate) + Orthophosphate (R03409, EC 3.6.1.11, 3.6.1.40). Catalysed by exopolyphosphatase / guanosine-5'-triphosphate,3'-diphosphate pyrophosphatase: gppA (HN6_00213).
- Guanosine 3',5'-bis(diphosphate) <=> GDP. Guanosine 3',5'-bis(diphosphate) + H2O <=> GDP + Diphosphate (R00336, EC 3.1.7.2). Catalysed by GTP diphosphokinase / guanosine-3',5'-bis(diphosphate) 3'-diphosphatase: relA.
- GDP <=> GTP. GTP + Pyruvate <=> GDP + Phosphoenolpyruvate (R00430, EC 2.7.1.40). Catalysed by pyruvate kinase: pykF.
- 3',5'-Cyclic GMP <=> GMP. 3',5'-Cyclic GMP + H2O <=> GMP (R01234, EC 3.1.4.17). Catalysed by 3',5'-cyclic-nucleotide phosphodiesterase: HN6_00299.
- Guanine <=> GMP. GMP + Diphosphate <=> Guanine + 5-Phospho-alpha-D-ribose 1-diphosphate (R01229, EC 2.4.2.22, 2.4.2.8). Catalysed by hypoxanthine phosphoribosyltransferase: hpt (HN6_01140); xanthine phosphoribosyltransferase: xpt (HN6_01090).
- Xanthine <=> Xanthosine 5'-phosphate. Xanthosine 5'-phosphate + Diphosphate <=> Xanthine + 5-Phospho-alpha-D-ribose 1-diphosphate (R02142, EC 2.4.2.22, 2.4.2.8). Catalysed by hypoxanthine phosphoribosyltransferase: hpt; xanthine phosphoribosyltransferase: xpt.
- dGTP <=> dGMP. dGTP + H2O <=> dGMP + Diphosphate (R01855, EC 3.6.1.-). Catalysed by XTP/dITP diphosphohydrolase: HN6_00911.
- GTP <=> dGTP. GTP + Formate <=> dGTP + CO2 + H2O (R11633, EC 1.1.98.6). Catalysed by ribonucleoside-triphosphate reductase (formate): nrdD (HN6_01111).
- Dihydrofolate <=> Folate. Dihydrofolate + NAD+ <=> Folate + NADH + H+ (R02235, EC 1.5.1.3). Catalysed by dihydrofolate reductase: folA.
- Folate <=> Tetrahydrofolate. Tetrahydrofolate + 2 NAD+ <=> Folate + 2 NADH + 2 H+ (R00937, EC 1.5.1.3). Catalysed by dihydrofolate reductase: folA.
- Folinic acid <=> 5,10-Methenyltetrahydrofolate. ATP + Folinic acid + H+ <=> ADP + Orthophosphate + 5,10-Methenyltetrahydrofolate (R02301, EC 6.3.3.2). Catalysed by 5-formyltetrahydrofolate cyclo-ligase: HN6_00496.
- Tetrahydrofolate <=> 10-Formyltetrahydrofolate. L-Methionyl-tRNA + 10-Formyltetrahydrofolate <=> Tetrahydrofolate + N-Formylmethionyl-tRNA (R03940, EC 2.1.2.9). Catalysed by methionyl-tRNA formyltransferase: fmt (HN6_00545).
- Tetrahydrofolate <=> 5,10-Methenyltetrahydrofolate. 5'-Phosphoribosylglycinamide + 5,10-Methenyltetrahydrofolate + H2O <=> 5'-Phosphoribosyl-N-formylglycinamide + Tetrahydrofolate (R04326, EC 2.1.2.2). Catalysed by phosphoribosylglycinamide formyltransferase 1: purN.
- Folate <=> Tetrahydrofolate. Tetrahydrofolate + 2 NADP+ <=> Folate + 2 NADPH + 2 H+ (R00940, EC 1.5.1.3). Catalysed by dihydrofolate reductase: folA.
- Dihydrofolate <=> Folate. Dihydrofolate + NADP+ <=> Folate + NADPH + H+ (R02236, EC 1.5.1.3). Catalysed by dihydrofolate reductase: folA.
- P1,P4-Bis(5'-adenosyl)tetraphosphate <=> ADP. P1,P4-Bis(5'-adenosyl)tetraphosphate + H2O <=> 2 ADP (R00125, EC 3.6.1.41). Catalysed by bis(5'-nucleosyl)-tetraphosphatase (symmetrical): HN6_00462.
- AMP <=> Adenine. AMP + Diphosphate <=> Adenine + 5-Phospho-alpha-D-ribose 1-diphosphate (R00190, EC 2.4.2.7). Catalysed by adenine phosphoribosyltransferase: apt (HN6_00901).
- 3',5'-Cyclic AMP <=> AMP. 3',5'-Cyclic AMP + H2O <=> AMP (R00191, EC 3.1.4.17). Catalysed by 3',5'-cyclic-nucleotide phosphodiesterase: HN6_00299.
- dATP <=> dADP. dATP + Pyruvate <=> dADP + Phosphoenolpyruvate (R01138, EC 2.7.1.40). Catalysed by pyruvate kinase: pykF.
- dADP <=> dAMP. ATP + dAMP <=> ADP + dADP (R01547, EC 2.7.4.3). Catalysed by adenylate kinase: HN6_01185.
- ATP <=> dATP. ATP + Formate <=> dATP + CO2 + H2O (R11634, EC 1.1.98.6). Catalysed by ribonucleoside-triphosphate reductase (formate): nrdD.
- Methanesulfonic acid <=> Sulfite. Methanesulfonic acid + Reduced FMN + Oxygen <=> FMN + Sulfite + H2O + Formaldehyde (R10206, EC 1.14.14.34, 1.14.14.5). Catalysed by FMN reductase: HN6_01251.
- L-Methionine <=> L-Methionine S-oxide. L-Methionine + Thioredoxin disulfide + H2O <=> L-Methionine S-oxide + Thioredoxin (R02025, EC 1.8.4.14). Catalysed by L-methionine (R)-S-oxide reductase: HN6_00888.
- 1-(5'-Phosphoribosyl)-5-amino-4-imidazolecarboxamide <=> 5-Amino-4-imidazolecarboxyamide. 1-(5'-Phosphoribosyl)-5-amino-4-imidazolecarboxamide + Diphosphate <=> 5-Amino-4-imidazolecarboxyamide + 5-Phospho-alpha-D-ribose 1-diphosphate (R04378, EC 2.4.2.7). Catalysed by adenine phosphoribosyltransferase: apt.
- Hypoxanthine <=> Adenine. Adenine + H2O <=> Hypoxanthine + Ammonia (R01244, EC 3.5.4.2). Catalysed by adenine deaminase: adeC (HN6_00770).
- IMP <=> Hypoxanthine. IMP + Diphosphate <=> Hypoxanthine + 5-Phospho-alpha-D-ribose 1-diphosphate (R01132, EC 2.4.2.8). Catalysed by hypoxanthine phosphoribosyltransferase: hpt.
- IMP <=> GMP. IMP + Ammonia + NADP+ <=> GMP + NADPH + H+ (R01134, EC 1.7.1.7). Catalysed by GMP reductase: guaC (HN6_00942).
- Dimethylallyl diphosphate <=> tRNA containing 6-isopentenyladenosine. Dimethylallyl diphosphate + tRNA adenine <=> Diphosphate + tRNA containing 6-isopentenyladenosine (R01122, EC 2.5.1.75). Catalysed by tRNA dimethylallyltransferase: miaA (HN6_00499).
- 2-Oxobutanoate <=> Propanoyl-CoA. 2-Oxobutanoate + CoA <=> Propanoyl-CoA + Formate (R06987, EC 2.3.1.54). Catalysed by formate C-acetyltransferase: pflD.
- D-Fructose <=> D-Fructose 6-phosphate. ATP + D-Fructose <=> ADP + D-Fructose 6-phosphate (R00760, EC 2.7.1.4). Catalysed by fructokinase: HN6_01218.
- D-Fructose 1-phosphate <=> Glycerone phosphate. D-Fructose 1-phosphate <=> Glycerone phosphate + D-Glyceraldehyde (R02568, EC 4.1.2.13). Catalysed by fructose-bisphosphate aldolase, class II: fba.
- D-Fructose 1-phosphate <=> D-Fructose 1,6-bisphosphate. ATP + D-Fructose 1-phosphate <=> ADP + D-Fructose 1,6-bisphosphate (R13203, EC 2.7.1.56). Catalysed by 1-phosphofructokinase: fruK (HN6_00139).
- D-Mannose <=> D-Mannose 6-phosphate. Protein N(pi)-phospho-L-histidine + D-Mannose <=> Protein histidine + D-Mannose 6-phosphate (R02630, EC 2.7.1.191). Catalysed by mannose PTS system EIIA component: manX (HN6_00078), manX (HN6_00576); mannose PTS system EIIAB component: manX (HN6_00078), manX (HN6_00576), HN6_01434, manX (HN6_01674); mannose PTS system EIIC component: HN6_00079, HN6_00577, HN6_01433, HN6_01673; mannose PTS system EIID component: HN6_00080, HN6_00578, HN6_01432, HN6_01672.
- D-Fructose <=> D-Fructose 1-phosphate. Protein N(pi)-phospho-L-histidine + D-Fructose <=> Protein histidine + D-Fructose 1-phosphate (R03232, EC 2.7.1.202). Catalysed by fructose PTS system EIIA component: fruA (HN6_00140).
- alpha-D-Glucose <=> beta-D-Glucose (R01602, EC 5.1.3.3). Catalysed by aldose 1-epimerase: galM.
- beta-D-Glucose <=> beta-D-Glucose 6-phosphate. ATP + beta-D-Glucose <=> ADP + beta-D-Glucose 6-phosphate (R01600, EC 2.7.1.2). Catalysed by glucokinase: HN6_00498.
- alpha-D-Glucose <=> Dextrin. Dextrin + H2O <=> D-Glucose + Dextrin (R01791, EC 3.2.1.10). Catalysed by oligo-1,6-glucosidase: HN6_01431.
- CMP <=> Cytidine. ATP + Cytidine <=> ADP + CMP (R00513, EC 2.7.1.48). Catalysed by uridine kinase: udk (HN6_00675).
- CMP <=> Cytidine. UTP + Cytidine <=> UDP + CMP (R00516). Catalysed by uridine kinase: udk.
- CMP <=> Cytidine. GTP + Cytidine <=> GDP + CMP (R00517, EC 2.7.1.48). Catalysed by uridine kinase: udk.
- CMP <=> Cytidine. dATP + Cytidine <=> dADP + CMP (R01548). Catalysed by uridine kinase: udk.
- CMP <=> Cytidine. dGTP + Cytidine <=> dGDP + CMP (R02091). Catalysed by uridine kinase: udk.
- CMP <=> Cytidine. dCTP + Cytidine <=> dCDP + CMP (R02371). Catalysed by uridine kinase: udk.
- CMP <=> Cytidine. dUTP + Cytidine <=> dUDP + CMP (R02372). Catalysed by uridine kinase: udk.
- CDP <=> CMP. ATP + CMP <=> ADP + CDP (R00512, EC 2.7.4.25). Catalysed by CMP/dCMP kinase: cmk (HN6_00741).
- dUDP <=> dUMP. ATP + dUMP <=> ADP + dUDP (R02098, EC 2.7.4.9). Catalysed by dTMP kinase: tmk.
- dUMP <=> dCMP. dCMP + H2O <=> dUMP + Ammonia (R01663, EC 3.5.4.12). Catalysed by dCMP deaminase: comEB (HN6_00598).
- dUTP <=> UTP. UTP + Formate <=> dUTP + CO2 + H2O (R11635, EC 1.1.98.6). Catalysed by ribonucleoside-triphosphate reductase (formate): nrdD.
- CTP <=> dCTP. CTP + Formate <=> dCTP + CO2 + H2O (R11636, EC 1.1.98.6). Catalysed by ribonucleoside-triphosphate reductase (formate): nrdD.
- D-Lysine <=> 6-Amino-2-oxohexanoate. D-Lysine + 2-Oxo acid <=> 6-Amino-2-oxohexanoate + D-Amino acid (R02851, EC 2.6.1.21). Catalysed by D-alanine transaminase: HN6_01394.
- L-Serine <=> Dehydroalanine. L-Serine <=> Dehydroalanine + H2O (R00590, EC 4.3.1.17). Catalysed by L-serine dehydratase: sdaA, sdaB.
- L-Serine <=> 5,10-Methylenetetrahydromethanopterin. L-Serine + 5,6,7,8-Tetrahydromethanopterin <=> 5,10-Methylenetetrahydromethanopterin + Glycine + H2O (R09099, EC 2.1.2.1). Catalysed by glycine hydroxymethyltransferase: glyA.
- Chitobiose <=> N-Acetyl-D-glucosamine. Chitobiose + H2O <=> 2 N-Acetyl-D-glucosamine (R00022, EC 3.2.1.52). Catalysed by beta-N-acetylhexosaminidase: HN6_01317.
- Hydroxyproline <=> L-1-Pyrroline-3-hydroxy-5-carboxylate. Hydroxyproline + NAD+ <=> L-1-Pyrroline-3-hydroxy-5-carboxylate + NADH + H+ (R03291, EC 1.5.1.2). Catalysed by pyrroline-5-carboxylate reductase: proC.
- Hydroxyproline <=> L-1-Pyrroline-3-hydroxy-5-carboxylate. Hydroxyproline + NADP+ <=> L-1-Pyrroline-3-hydroxy-5-carboxylate + NADPH + H+ (R03293, EC 1.5.1.2). Catalysed by pyrroline-5-carboxylate reductase: proC.
- alpha-D-Ribose 1-phosphate <=> D-Ribose 5-phosphate (R01057, EC 5.4.2.2). Catalysed by phosphoglucomutase: glmM.
- UMP <=> Uracil. UMP + Diphosphate <=> Uracil + 5-Phospho-alpha-D-ribose 1-diphosphate (R00966, EC 2.4.2.9). Catalysed by uracil phosphoribosyltransferase: upp (HN6_00530).
- UMP <=> Uridine. UTP + Uridine <=> UDP + UMP (R00967). Catalysed by uridine kinase: udk.
- UMP <=> Uridine. GTP + Uridine <=> GDP + UMP (R00968, EC 2.7.1.48). Catalysed by uridine kinase: udk.
- UMP <=> Uridine. ITP + Uridine <=> IDP + UMP (R00970). Catalysed by uridine kinase: udk.
- UMP <=> Uridine. dGTP + Uridine <=> dGDP + UMP (R01880). Catalysed by uridine kinase: udk.
- UMP <=> Uridine. dTTP + Uridine <=> dTDP + UMP (R02097). Catalysed by uridine kinase: udk.
- UMP <=> Uridine. dCTP + Uridine <=> dCDP + UMP (R02327). Catalysed by uridine kinase: udk.
- UMP <=> Uridine. dUTP + Uridine <=> dUDP + UMP (R02332). Catalysed by uridine kinase: udk.
- Thiamin diphosphate <=> Thiamin monophosphate. Thiamin diphosphate + H2O <=> Thiamin monophosphate + Orthophosphate (R00615, EC 3.6.1.-). Catalysed by ribosome biogenesis GTPase / thiamine phosphate phosphatase: HN6_00549.
- Thiamin diphosphate <=> Thiamin triphosphate. Thiamin diphosphate + ADP <=> Thiamin triphosphate + AMP (R11319, EC 2.7.4.3). Catalysed by adenylate kinase: HN6_01185.
- Inositol 1-phosphate <=> myo-Inositol. Inositol 1-phosphate + H2O <=> myo-Inositol + Orthophosphate (R01185, EC 3.1.3.25). Catalysed by myo-inositol-1(or 4)-monophosphatase: HN6_00574.
- Menaquinone <=> Menaquinol. Menaquinone + H+ + NADH <=> Menaquinol + NAD+ (R02964, EC 1.6.5.2). Catalysed by NAD(P)H dehydrogenase (quinone): HN6_00799.
- Links Ubiquinol and Ubiquinone. 2 Ubiquinol + Oxygen + 4 H+ <=> 2 Ubiquinone + 2 H2O + 4 H+ (R11325, EC 7.1.1.7). Catalysed by cytochrome bd ubiquinol oxidase subunit I: cydA (HN6_00853); cytochrome bd ubiquinol oxidase subunit II: cydB (HN6_00852).
- L-Homocysteine <=> L-Methionine. S-Methyl-L-methionine + L-Homocysteine <=> 2 L-Methionine (R11063, EC 2.1.1.10). Catalysed by homocysteine S-methyltransferase: HN6_01415.
- meso-2,6-Diaminoheptanedioate <=> UDP-N-acetylmuramoyl-L-alanyl-gamma-D-glutamyl-meso-2,6-diaminopimelate. ATP + UDP-N-acetylmuramoyl-L-alanyl-D-glutamate + meso-2,6-Diaminoheptanedioate <=> ADP + Orthophosphate + UDP-N-acetylmuramoyl-L-alanyl-gamma-D-glutamyl-meso-2,6-diaminopimelate (R02788, EC 6.3.2.13). Catalysed by UDP-N-acetylmuramoyl-L-alanyl-D-glutamate--2,6-diaminopimelate ligase: murE (HN6_00012).
- UDP-N-acetylmuramoyl-L-alanyl-gamma-D-glutamyl-meso-2,6-diaminopimelate <=> UDP-N-acetylmuramoyl-L-alanyl-D-glutamyl-6-carboxy-L-lysyl-D-alanyl-D-alanine. ATP + UDP-N-acetylmuramoyl-L-alanyl-gamma-D-glutamyl-meso-2,6-diaminopimelate + D-Alanyl-D-alanine <=> ADP + Orthophosphate + UDP-N-acetylmuramoyl-L-alanyl-D-glutamyl-6-carboxy-L-lysyl-D-alanyl-D-alanine (R04617, EC 6.3.2.10). Catalysed by UDP-N-acetylmuramoyl-tripeptide--D-alanyl-D-alanine ligase: murF (HN6_00295).
- UDP-N-acetylmuramoyl-L-alanyl-D-glutamyl-6-carboxy-L-lysyl-D-alanyl-D-alanine <=> Undecaprenyl-diphospho-N-acetylmuramoyl-L-alanyl-D-glutamyl-meso-2,6-diaminopimeloyl-D-alanyl-D-alanine. UDP-N-acetylmuramoyl-L-alanyl-D-glutamyl-6-carboxy-L-lysyl-D-alanyl-D-alanine + di-trans,poly-cis-Undecaprenyl phosphate <=> UMP + Undecaprenyl-diphospho-N-acetylmuramoyl-L-alanyl-D-glutamyl-meso-2,6-diaminopimeloyl-D-alanyl-D-alanine (R05630, EC 2.7.8.13). Catalysed by phospho-N-acetylmuramoyl-pentapeptide-transferase: mraY (HN6_00869).
- Undecaprenyl-diphospho-N-acetylmuramoyl-L-alanyl-D-glutamyl-meso-2,6-diaminopimeloyl-D-alanyl-D-alanine <=> Undecaprenyl-diphospho-N-acetylmuramoyl-(N-acetylglucosamine)-L-alanyl-D-glutamyl-meso-2,6-diaminopimeloyl-D-alanyl-D-alanine. Undecaprenyl-diphospho-N-acetylmuramoyl-L-alanyl-D-glutamyl-meso-2,6-diaminopimeloyl-D-alanyl-D-alanine + UDP-N-acetyl-alpha-D-glucosamine <=> Undecaprenyl-diphospho-N-acetylmuramoyl-(N-acetylglucosamine)-L-alanyl-D-glutamyl-meso-2,6-diaminopimeloyl-D-alanyl-D-alanine + UDP (R05032, EC 2.4.1.227). Catalysed by UDP-N-acetylglucosamine--N-acetylmuramyl-(pentapeptide) pyrophosphoryl-undecaprenol N-acetylglucosamine transferase: murG (HN6_00867).
- Sucrose <=> D-Glucose + D-Fructose. Sucrose + H2O <=> D-Fructose + D-Glucose (R00801, EC 3.2.1.10, 3.2.1.26). Catalysed by oligo-1,6-glucosidase: HN6_01431; beta-fructofuranosidase: scrB (HN6_00058).
- alpha,alpha'-Trehalose 6-phosphate <=> D-Glucose. H2O + alpha,alpha'-Trehalose 6-phosphate <=> D-Glucose + D-Glucose 6-phosphate (R00837, EC 3.2.1.93). Catalysed by trehalose-6-phosphate hydrolase: treC (HN6_01260).
- L-Xylulose <=> L-Xylulose 1-phosphate. ATP + L-Xylulose <=> ADP + L-Xylulose 1-phosphate (R01902, EC 2.7.1.5). Catalysed by rhamnulokinase: rhaB (HN6_01529).
- L-Xylulose 1-phosphate <=> Glycolaldehyde. L-Xylulose 1-phosphate <=> Glycerone phosphate + Glycolaldehyde (R01785, EC 4.1.2.19). Catalysed by rhamnulose-1-phosphate aldolase: araD (HN6_01531).
- Nicotinate D-ribonucleotide <=> Nicotinate. Nicotinate D-ribonucleotide + Diphosphate + ADP + Orthophosphate <=> Nicotinate + 5-Phospho-alpha-D-ribose 1-diphosphate + ATP + H2O + H+ (R01724, EC 6.3.4.21). Catalysed by nicotinate phosphoribosyltransferase: pncB (HN6_01038), HN6_01502.
- NAD+ <=> NADP+. ATP + NAD+ <=> ADP + NADP+ (R00104, EC 2.7.1.23). Catalysed by NAD+ kinase: HN6_01085.
- NAD+ <=> Nicotinamide. NAD+ + Histone N6-acetyl-L-lysine + H2O <=> Nicotinamide + Histone-L-lysine + O-Acetyl-ADP-ribose + H+ (R10633, EC 2.3.1.286). Catalysed by NAD-dependent protein deacetylase/lipoamidase: sir2 (HN6_00193).
- NAD+ <=> Nicotinamide. NAD+ + Protein N6-acetyl-L-lysine + H2O <=> Nicotinamide + Protein lysine + O-Acetyl-ADP-ribose + H+ (R10634, EC 2.3.1.286). Catalysed by NAD-dependent protein deacetylase/lipoamidase: sir2.
- dGDP <=> dGTP. dGTP + Pyruvate <=> dGDP + Phosphoenolpyruvate (R01858, EC 2.7.1.40). Catalysed by pyruvate kinase: pykF.
- dGDP <=> dGMP. ATP + dGMP <=> ADP + dGDP (R02090, EC 2.7.4.8). Catalysed by guanylate kinase: gmk.
- dCDP <=> dCMP. ATP + dCMP <=> ADP + dCDP (R01665, EC 2.7.4.25). Catalysed by CMP/dCMP kinase: cmk.
- L-Alanine <=> Pyruvate. L-Alanine + NAD+ + H2O <=> Pyruvate + Ammonia + NADH + H+ (R00396, EC 1.4.1.1). Catalysed by alanine dehydrogenase: ald (HN6_01555).
- L-Alanine <=> D-Alanine (R00401, EC 5.1.1.1). Catalysed by alanine racemase: alr (HN6_00297).

The pathway described above: Metabolic pathways - Ligilactobacillus salivarius CECT 5713
KEGG pathway lsi01100
